One subsystem of AGORA2 Escherichia coli 2762100, a genome-scale metabolic model of Escherichia coli 2762100, version 2.01: 3 reactions and 1 gene.

1. 3-fluorocyclohexadiene-cis,cis-1,2-diol-1-carboxylate:NAD+oxidoreductase (decarboxylating)
   3-Fluorocyclohexadiene-cis,cis-1,2-diol-1-carboxylate + Nicotinamide adenine dinucleotide → 3-Fluorocatechol + Carbon dioxide + Nicotinamide adenine dinucleotide - reduced  (cytosol)
   Genes: WP_000347651.1

2. 4-fluorocyclohexadiene-cis,cis-1,2-diol-1-carboxylate:NAD+oxidoreductase (decarboxylating)
   4-Fluorocyclohexadiene-cis,cis-1,2-diol-1-carboxylate + Nicotinamide adenine dinucleotide ⇌ 4-Fluorocatechol + Carbon dioxide + Nicotinamide adenine dinucleotide - reduced  (cytosol)
   Genes: WP_000347651.1

3. 5-Fluorocyclohexadiene-cis,cis-1,2-diol-1-carboxylate:NAD+oxidoreductase (decarboxylating)
   5-Fluorocyclohexadiene-cis,cis-1,2-diol-1-carboxylate + Nicotinamide adenine dinucleotide ⇌ 4-Fluorocatechol + Carbon dioxide + Nicotinamide adenine dinucleotide - reduced  (cytosol)
   Genes: WP_000347651.1

Subsystem: Fluorobenzoate degradation